One subsystem of KBase model GCF_000010065.1, a genome-scale metabolic model of Synechococcus elongatus PCC 6301: 13 reactions and 13 genes.
The model file names no subsystems; reactions are grouped by the subsystem or pathway that their identifiers have in BiGG, VMH, KEGG or MetaCyc, so a group may be only a fragment of its pathway.

- H2O + Nicotinamide ribonucleotide → Phosphate + N-Ribosylnicotinamide in the cytosol. Nicotinamide ribonucleotide phosphohydrolase (EC 3.1.3.5), encoded by SYC_RS03965.
- PPi + Nicotinamide ribonucleotide ⇌ PRPP + Nicotinamide in the cytosol. nicotinamide-D-ribonucleotide:diphosphate phospho-alpha-D-ribosyltransferase (EC 2.4.2.12), encoded by SYC_RS06910.
- H+ + PRPP + Quinolinate → CO2 + PPi + Nicotinate ribonucleotide in the cytosol. Nicotinate-nucleotide:pyrophosphate phosphoribosyltransferase (carboxylating) (EC 2.4.2.19), encoded by SYC_RS03060.
- H2O + Nicotinate ribonucleotide → Phosphate + Nicotinate D-ribonucleoside in the cytosol. Nicotinate D-ribonucleotide phosphohydrolase (EC 3.1.3.5), encoded by SYC_RS03965.
- ATP + Nicotinate ribonucleotide ⇌ PPi + Deamido-NAD in the cytosol. ATP:nicotinamide-nucleotide adenylyltransferase (EC 2.7.7.1, 2.7.7.18), encoded by SYC_RS07410.
- H2O + ATP + L-Glutamine + Deamido-NAD → NAD + PPi + AMP + L-Glutamate + 2 H+ in the cytosol. Deamido-NAD+:L-glutamine amido-ligase (AMP-forming) (EC 6.3.5.1), encoded by SYC_RS07415.
- ATP + NH3 + Deamido-NAD → NAD + PPi + AMP + 2 H+ in the cytosol. deamido-NAD+:ammonia ligase (AMP-forming) (EC 6.3.1.5, 6.3.5.1), encoded by SYC_RS07415.
- PRPP + Niacin → PPi + Nicotinate ribonucleotide in the cytosol. Nicotinate D-ribonucleotide:diphosphate phosphoribosyltransferase (EC 2.4.2.11), no gene assigned.
- ATP + Nicotinamide ribonucleotide ⇌ NAD + PPi in the cytosol. ATP:nicotinamide-nucleotide adenylyltransferase (EC 2.7.7.1, 2.7.7.18), encoded by SYC_RS06915.
- NAD + NADPH ⇌ NADH + NADP in the cytosol. NADPH:NAD+ oxidoreductase (B-specific) (EC 1.6.1.1, 1.6.1.2, 1.6.1.3), encoded by (SYC_RS00360 and SYC_RS00355) or SYC_RS00350.
- ATP + NAD ⇌ NADP + ADP + H+ in the cytosol. ATP:NAD+ 2'-phosphotransferase (EC 2.7.1.23), encoded by SYC_RS11795 and SYC_RS09555.
- O2 + L-Aspartate → H2O2 + H+ + Iminoaspartate in the cytosol. L-aspartate:oxygen oxidoreductase (EC 1.4.3.16), encoded by SYC_RS11720.
- Glycerone-phosphate + Iminoaspartate → 2 H2O + Phosphate + Quinolinate in the cytosol. glycerone phosphate:iminosuccinate alkyltransferase (cyclizing) (EC 2.5.1.72), encoded by SYC_RS00550.

Subsystem: Nicotinate and nicotinamide metabolism